One subsystem of E. coli iJR904 (bioasp/meneco-pp), a genome-scale metabolic model of an organism or community that the file does not name: 6 reactions.
The model file names no subsystems; reactions are grouped by the subsystem or pathway that their identifiers have in BiGG, VMH, KEGG or MetaCyc, so a group may be only a fragment of its pathway.

- Aminoacetone + H2O + O2 => Hydrogen peroxide + Methylglyoxal + Ammonium in the cytosol. Aminoacetone:oxygen oxidoreductase(deaminating)(flavin-containing) (EC 1.4.3.21, 1.4.3.4, 1.4.3.6), no gene assigned.
- H+ + Methylglyoxal + NADPH => Acetol cytosol + NADP+ in the cytosol. Aldose reductase (methylglyoxal) (EC 1.1.1, 1.1.1.-), no gene assigned.
- H2O + Methylglyoxal => H+ + lac-D in the cytosol. Glyoxalase III (EC 4.2.1.130), no gene assigned.
- H2O + (R)-S-Lactoylglutathione => Reduced glutathione + H+ + lac-D in the cytosol. Hydroxyacylglutathione hydrolase (EC 3.1.2.6), no gene assigned.
- H+ + lald-D + NADH <=> NAD+ + (R)-Propane-1,2-diol in the cytosol. Lacaldehyde reductase (R-propane-1,2-diol forming) (EC 1.1.1.77), no gene assigned.
- Dihydroxyacetone phosphate => Methylglyoxal + Phosphate in the cytosol. Methylglyoxal synthase (EC 4.2.3.3), no gene assigned.

Subsystem: Methylglyoxal Metabolism